Triacylglycerol Degradation TG(18:2(9Z,12Z)/18:1(9Z)/18:0) (SMP0013069, PW013933)

Organism: Arabidopsis thaliana
Category: Metabolite Pathway / Metabolic

Description:
In higher plants, the primary seed storage reserve is triacylglycerol rather than carbohydrates. Thus, triacylglycerol degradation is an important pathway from which plants obtain energy for growth. First, triacylglycerol lipase, an enzyme localized to the oil body (storage vacuole) membrane, catalyzes the conversion of a triglyceride into a 1,2-diglyceride. Second, the predicted enzyme diglyceride lipase (coloured orange in the image) is theorized to catalyze the conversion of a 1,2-diglyceride iinto a 2-acylglycerol. Third, a 2-acylglycerol is spontaneously converted into a 1-monoglyceride. Fourth, acylhydrolase catalyzes the conversion of a 1-monoglyceride into glycerol. Fifth, glycerol kinase catalyzes the conversion of glycerol into glycerol 3-phosphate. Sixth, glycerol-3-phosphate dehydrogenase (coloured dark green in the image), localized to the mitochondrial inner membrane, catalyzes the conversion of glycerol 3-phosphate into glycerone phosphate.

Steps:
1. Water + TG(18:2(9Z,12Z)/18:1(9Z)/18:0) => Stearic acid + Hydrogen Ion + DG(18:2(9Z,12Z)/18:1(9Z)/0:0); enzyme: triacylglycerol lipase (SDP1); EC 3.1.1.3
2. Water + DG(18:2(9Z,12Z)/18:1(9Z)/0:0) => Linoleic acid + MG(0:0/18:1(9Z)/0:0) + Hydrogen Ion; enzyme: diglyceride lipase (?); EC 3.1.1.34/3.1.1.79
3. MG(0:0/18:1(9Z)/0:0) => MG(18:1(9Z)/0:0/0:0); spontaneous
4. Water + MG(18:1(9Z)/0:0/0:0) => Glycerol + Oleic acid + Hydrogen Ion; enzyme: acylhydrolase (DSEL); EC 3.1.1.23
5. Glycerol + Adenosine triphosphate <=> Adenosine diphosphate + Hydrogen Ion + Glycerol 3-phosphate; enzyme: glycerol kinase (NHO1); EC 2.7.1.30
6. Transport: Glycerol 3-phosphate [Cytosol] => Glycerol 3-phosphate [Mitochondrial Inner Membrane]; transporter: glycerol 3-phosphate transporter (?)
7. Glycerol 3-phosphate + an electron-transfer quinone => Glycerone phosphate + electron-transfer quinol; enzyme: glycerol-3-phosphate dehydrogenase (SDP6); EC 1.1.5.3

Linked pathways:
diacylglycerol and triacylglycerol biosynthesis via TG(18:2(9Z,12Z)/18:1(9Z)/18:0)

Proteins:
glycerol kinase (NHO1, Q9M8L4); acylhydrolase (DSEL, O49523); glycerol 3-phosphate transporter (?, Z0Z000); glycerol-3-phosphate dehydrogenase (SDP6, Q9SS48); diglyceride lipase (?, Z0Z000); triacylglycerol lipase (SDP1, Q9LZA6)

Metabolites:
Adenosine diphosphate; Adenosine triphosphate; DG(18:2(9Z,12Z)/18:1(9Z)/0:0); Glycerol; Glycerol 3-phosphate; Glycerone phosphate; Hydrogen Ion; Linoleic acid; MG(0:0/18:1(9Z)/0:0); MG(18:1(9Z)/0:0/0:0); Oleic acid; Stearic acid; TG(18:2(9Z,12Z)/18:1(9Z)/18:0); Water; an electron-transfer quinone; electron-transfer quinol

References:
PMID 22303259, PMID 21477884, PMID 14756771, PMID 12586344, PMID 11130712, PMID 27862469, PMID 11130713